One subsystem of AGORA2 Lactobacillus rhamnosus GG ATCC 53103, a genome-scale metabolic model of Lactobacillus rhamnosus GG ATCC 53103, version 2.01: 11 reactions and 12 genes.
Reactions are grouped by the subsystem they have in other AGORA2 strains.

- H2O + Lactose 6-phosphate <=> 6-Phospho-D-galactose + D-glucose in the cytoplasm. 6-phospho-beta-galactosidase (EC 3.2.1.85), no gene assigned.
- H2O + Lactose 6-phosphate <=> 6-Phospho-D-galactose + beta D-glucose in the cytoplasm. 6-phospho-beta-galactosidase (EC 3.2.1.85), encoded by 568703.33.peg.654 or 568703.33.peg.655.
- 6-Phospho-D-galactose <=> D-Tagatose 6-phosphate in the cytoplasm. galactose-6-phosphate isomerase (EC 5.3.1.26), encoded by 568703.33.peg.671 or 568703.33.peg.670.
- ATP + D-Galactose => ADP + D-galactopyranose 1-phosphate + H+ in the cytoplasm. Galactokinase (EC 2.7.1.6), encoded by 568703.33.peg.657.
- D-galactopyranose 1-phosphate + H+ + UTP <=> Diphosphate + UDP-D-galactose(2-) in the cytoplasm. Galactose-1-Phosphate Uridylyltransferase (EC 2.7.7.10, 2.7.7.64), encoded by 568703.33.peg.659.
- UDPglucose <=> UDP-D-galactose(2-) in the cytoplasm. UDPglucose 4-Epimerase (EC 5.1.3.2), encoded by 568703.33.peg.658 or 568703.33.peg.2015.
- D-galactopyranose 1-phosphate + UDPglucose <=> D-Glucose 1-phosphate + UDP-D-galactose(2-) in the cytoplasm. UDPglucose-Hexose-1-Phosphate Uridylyltransferase (EC 2.7.7.12), no gene assigned.
- D-Glucose 1-phosphate + H+ + UTP <=> Diphosphate + UDPglucose in the cytoplasm. UTP-Glucose-1-Phosphate Uridylyltransferase (EC 2.7.7.9), encoded by 568703.33.peg.1055.
- ATP + D-tagatose => ADP + H+ + D-Tagatose 1-phosphate in the cytoplasm. Ketohexokinase (D-Tagatose), no gene assigned.
- D-Tagatose 1-phosphate <=> Dihydroxyacetone phosphate + D-Glyceraldehyde in the cytoplasm. D-Tagatose 1-Phosphate D-Glyceraldehyde-3-Phosphate-Lyase, no gene assigned.
- D-Tagatose 1,6-biphosphate <=> Dihydroxyacetone phosphate + Glyceraldehyde 3-phosphate in the cytoplasm. Tagatose-bisphosphate aldolase (EC 4.1.2.40), encoded by 568703.33.peg.2587 or 568703.33.peg.669 or 568703.33.peg.415.

Genes: 568703.33.peg.654, 568703.33.peg.655, 568703.33.peg.671, 568703.33.peg.670, 568703.33.peg.657, 568703.33.peg.659, 568703.33.peg.1055, 568703.33.peg.2587, 568703.33.peg.669, 568703.33.peg.415, 568703.33.peg.658, 568703.33.peg.2015

Subsystem: Galactose metabolism